Metabolic pathways - Gymnodraco acuticeps (part 13 of 13)
KEGG pathway gacu01100
Organism: Gymnodraco acuticeps (Eukaryotes > Animals > Fishes > other Teleostei)
Derived from the reference map by orthology, which does not show that the pathway is active here.

Further reactions:
* Sialyl-Tn antigen <=> Tn antigen. CMP-N-acetylneuraminate + Tn antigen <=> CMP + Sialyl-Tn antigen (R05911, EC 2.4.3.3). Catalysed by alpha-N-acetylgalactosaminide alpha-2,6-sialyltransferase (sialyltransferase 7A): 117544679.
* GT1aalpha <=> GD1a. CMP-N-acetylneuraminate + GD1a <=> CMP + GT1aalpha (R05945). Catalysed by N-acetylgalactosaminide alpha-2,6-sialyltransferase (sialyltransferase 7F): st6galnac6 (117533101).
* GQ1balpha <=> GT1b. CMP-N-acetylneuraminate + GT1b <=> CMP + GQ1balpha (R05951). Catalysed by N-acetylgalactosaminide alpha-2,6-sialyltransferase (sialyltransferase 7F): st6galnac6.
* GD1a <=> GM1b. CMP-N-acetylneuraminate + GM1b <=> CMP + GD1a (R05959, EC 2.4.3.7). Catalysed by N-acetylgalactosaminide alpha-2,6-sialyltransferase (sialyltransferase 7C): st6galnac3; N-acetylgalactosaminide alpha-2,6-sialyltransferase (sialyltransferase 7D): st6galnac4; N-acetylgalactosaminide alpha-2,6-sialyltransferase (sialyltransferase 7E): st6galnac5a (117540884), st6galnac5b (117550888); N-acetylgalactosaminide alpha-2,6-sialyltransferase (sialyltransferase 7F): st6galnac6.
* Forssman antigen <=> Globoside. H2O + Forssman antigen <=> N-Acetyl-D-galactosamine + Globoside (R05966, EC 3.2.1.49). Catalysed by alpha-N-acetylgalactosaminidase: 117555312.
* Sialyl-3-paragloboside <=> IV3NeuAc,III3Fuc-nLc4Cer. GDP-L-fucose + Sialyl-3-paragloboside <=> GDP + IV3NeuAc,III3Fuc-nLc4Cer (R06075, EC 2.4.1.-). Catalysed by galactoside alpha-1,3-fucosyltransferase 4: 117554867.
* L-Allothreonine <=> Glycine. L-Allothreonine <=> Glycine + Acetaldehyde (R06171, EC 4.1.2.48). Catalysed by threonine aldolase: tha1.
* 20-HETE <=> Arachidonate. Arachidonate + [Reduced NADPH---hemoprotein reductase] + Oxygen <=> 20-HETE + [Oxidized NADPH---hemoprotein reductase] + H2O (R07041, EC 1.14.14.80). Catalysed by long-chain fatty acid omega-monooxygenase: cyp2u1 (117555302).
* 11H-14,15-EETA <=> 15(S)-HPETE. 15(S)-HPETE <=> 11H-14,15-EETA (R07043, EC 1.14.14.1). Catalysed by cytochrome P450 family 2 subfamily J: 117556494.
* 15(S)-HPETE <=> Arachidonate. Arachidonate + Oxygen <=> 15(S)-HPETE (R01593, EC 1.13.11.33). Catalysed by arachidonate 15-lipoxygenase (second type) / 8-lipoxygenase (S-type): 117537746, 117537750.
* 15(S)-HPETE <=> (15S)-15-Hydroxy-5,8,11-cis-13-trans-eicosatetraenoate. 2 Glutathione + 15(S)-HPETE <=> Glutathione disulfide + (15S)-15-Hydroxy-5,8,11-cis-13-trans-eicosatetraenoate + H2O (R07035, EC 1.11.1.12). Catalysed by phospholipid-hydroperoxide glutathione peroxidase: 117532617, gpx4a.
* 15(S)-HPETE <=> 15H-11,12-EETA (R07042, EC 1.14.14.1). Catalysed by cytochrome P450 family 2 subfamily J: 117556494.
* 15H-11,12-EETA <=> 11,12,15-THETA. 15H-11,12-EETA + H2O <=> 11,12,15-THETA (R07044, EC 1.14.14.1). Catalysed by cytochrome P450 family 2 subfamily J: 117556494.
* 11H-14,15-EETA <=> 11,14,15-THETA. 11H-14,15-EETA + H2O <=> 11,14,15-THETA (R07045, EC 1.14.14.1). Catalysed by cytochrome P450 family 2 subfamily J: 117556494.
* 19(S)-HETE <=> Arachidonate. Arachidonate + [Reduced NADPH---hemoprotein reductase] + Oxygen <=> 19(S)-HETE + [Oxidized NADPH---hemoprotein reductase] + H2O (R07046, EC 1.14.14.1, 1.14.14.80). Catalysed by cytochrome P450 family 2 subfamily J: 117556494; long-chain fatty acid omega-monooxygenase: cyp2u1.
* 9(10)-EpOME <=> Linoleate. Linoleate + Oxygen + NADPH + H+ <=> 9(10)-EpOME + NADP+ + H2O (R07055, EC 1.14.14.1). Catalysed by cytochrome P450 family 2 subfamily J: 117556494; cytochrome P450 family 3 subfamily A: 117540686, 117556156, 117560895.
* 12(13)-EpOME <=> Linoleate. Linoleate + Oxygen + NADPH + H+ <=> 12(13)-EpOME + NADP+ + H2O (R07056, EC 1.14.14.1). Catalysed by cytochrome P450 family 2 subfamily J: 117556494; cytochrome P450 family 3 subfamily A: 117540686, 117556156, 117560895.
* 1-(1-Alkenyl)-sn-glycero-3-phosphoethanolamine <=> O-1-Alk-1-enyl-2-acyl-sn-glycero-3-phosphoethanolamine. O-1-Alk-1-enyl-2-acyl-sn-glycero-3-phosphoethanolamine + H2O <=> 1-(1-Alkenyl)-sn-glycero-3-phosphoethanolamine + Carboxylate (R07379, EC 3.1.1.4). Catalysed by secretory phospholipase A2: proca1, pla2g12b, pla2g1b, zgc:92162, pla2g3, 117554923, 117554926, 117554927, pla2g12a, 117562495; phospholipase B1, membrane-associated: 117548758, plb1, si:dkey-177p2.18; cytosolic phospholipase A2: pla2g4ab; HRAS-like suppressor 3: 117543545, 117558897.
* 1-(1-Alkenyl)-sn-glycero-3-phosphoethanolamine <=> 1-(1-Alkenyl)-sn-glycerol. 1-(1-Alkenyl)-sn-glycero-3-phosphoethanolamine + H2O <=> 1-(1-Alkenyl)-sn-glycerol + Ethanolamine phosphate (R07380, EC 3.1.4.-). Catalysed by ectonucleotide pyrophosphatase/phosphodiesterase family member 6: enpp6 (117562210).
* 1-(1-Alkenyl)-sn-glycero-3-phosphoethanolamine <=> 1-(1-Alkenyl)-sn-glycero-3-phosphate. 1-(1-Alkenyl)-sn-glycero-3-phosphoethanolamine + H2O <=> 1-(1-Alkenyl)-sn-glycero-3-phosphate + Ethanolamine (R07388, EC 3.1.4.39). Catalysed by lysophospholipase D: gdpd3a (117544132), gdpd1 (117557403).
* 9-cis-Retinol <=> 9-cis-Retinal. 9-cis-Retinol + NAD+ <=> 9-cis-Retinal + NADH + H+ (R08382, EC 1.1.1.315). Catalysed by 11-cis-retinol dehydrogenase / 3alpha-hydroxysteroid dehydrogenase: rdh5.
* 9-cis-Retinal <=> 9-cis-Retinoic acid. 9-cis-Retinal + NAD+ + H2O <=> 9-cis-Retinoic acid + NADH + H+ (R08385, EC 1.2.1.36). Catalysed by retinal dehydrogenase: aldh1a3, aldh1a2, 117543890.
* 9-cis-Retinol <=> 9-cis-Retinal. 9-cis-Retinol + NADP+ <=> 9-cis-Retinal + NADPH + H+ (R08383, EC 1.1.1.-). Catalysed by dehydrogenase/reductase SDR family member 4: dhrs4; retinol dehydrogenase 12: si:ch211-107o10.3, rdh12l, si:dkey-73n8.3, zgc:112332, rdh12, 117557715.
* Allopregnanolone <=> 5alpha-Pregnane-3alpha,17alpha-diol-20-one. Allopregnanolone + [Reduced NADPH---hemoprotein reductase] + Oxygen <=> 5alpha-Pregnane-3alpha,17alpha-diol-20-one + [Oxidized NADPH---hemoprotein reductase] + H2O (R13213, EC 1.14.14.19). Catalysed by steroid 17alpha-monooxygenase / 17alpha-hydroxyprogesterone deacetylase: cyp17a1, 117561641.
* N-Acetyl-D-galactosamine <=> N-Acetyl-alpha-D-galactosamine 1-phosphate. N-Acetyl-D-galactosamine + ATP <=> N-Acetyl-alpha-D-galactosamine 1-phosphate + ADP (R08967, EC 2.7.1.157). Catalysed by N-acetylgalactosamine kinase: galk2 (117538905).
* Links Long-chain acyl-CoA and CoA. Long-chain acyl-CoA + H2O <=> Long-chain fatty acid + CoA (R09450, EC 3.1.2.2). Catalysed by acyl-coenzyme A thioesterase THEM4: them4 (117554035); acyl-coenzyme A thioesterase 7: acot7; acyl-coenzyme A thioesterase MBLAC2: mblac2 (117561157).
* Prostaglandin F2alpha <=> Prostaglandin H2. Thioredoxin + Prostaglandin H2 <=> Thioredoxin disulfide + Prostaglandin F2alpha (R09506, EC 1.11.1.20). Catalysed by prostamide/prostaglandin F2alpha synthase: prxl2b (117548036).
* FADH2 <=> FAD. FAD + NADPH + H+ <=> FADH2 + NADP+ (R09520, EC 1.5.1.30). Catalysed by biliverdin reductase / flavin reductase: blvrb.
* Phosphatidylinositol-3,4,5-trisphosphate <=> 1-Phosphatidyl-1D-myo-inositol 3,4-bisphosphate. Phosphatidylinositol-3,4,5-trisphosphate + H2O <=> 1-Phosphatidyl-1D-myo-inositol 3,4-bisphosphate + Orthophosphate (R09827, EC 3.1.3.36, 3.1.3.86). Catalysed by inositol polyphosphate 5-phosphatase INPP5B/F: ocrl, inpp5b; phosphatidylinositol-3,4,5-trisphosphate 5-phosphatase 1: inpp5d (117559043); phosphatidylinositol-3,4,5-trisphosphate 5-phosphatase 2: inppl1a (117534905), inppl1b (117537622); inositol polyphosphate 5-phosphatase INPP5E: inpp5e; synaptojanin: synj1.
* Leukotriene C4 <=> Leukotriene D4. Leukotriene C4 + H2O <=> Leukotriene D4 + L-Glutamate (R09875, EC 3.4.19.14). Catalysed by gamma-glutamyltranspeptidase / glutathione hydrolase / leukotriene-C4 hydrolase: ggt5a, ggt1a, ggt5b, 117558152, 117558164.
* 2,3-Epoxymenaquinone <=> Menaquinol. 2,3-Epoxymenaquinone + Gla protein + H2O <=> Menaquinol + Gla protein precursor + CO2 + Oxygen (R09991, EC 4.1.1.90). Catalysed by vitamin K-dependent gamma-carboxylase: ggcx.
* 2,3-Epoxymenaquinone <=> Menaquinone. 2,3-Epoxymenaquinone + Dithiothreitol <=> Menaquinone + Oxidized dithiothreitol + H2O (R09992, EC 1.17.4.4). Catalysed by vitamin-K-epoxide reductase (warfarin-sensitive): vkorc1, vkorc1l1.
* Linamarin <=> Acetone cyanohydrin. Linamarin + H2O <=> Acetone cyanohydrin + beta-D-Glucose (R10040, EC 3.2.1.21). Catalysed by beta-glucosidase: gba3.
* N-Acetylaspartylglutamate <=> N-Acetyl-L-aspartate. ATP + N-Acetyl-L-aspartate + L-Glutamate <=> ADP + Orthophosphate + N-Acetylaspartylglutamate (R10678, EC 6.3.2.41). Catalysed by beta-citrylglutamate/N-acetylaspartylglutamate synthase: rimkla.
* Very-long-chain (3R)-3-hydroxyacyl-CoA <=> Very-long-chain 3-oxoacyl-CoA. Very-long-chain (3R)-3-hydroxyacyl-CoA + NADP+ <=> Very-long-chain 3-oxoacyl-CoA + NADPH + H+ (R10826, EC 1.1.1.330). Catalysed by 17beta-estradiol 17-dehydrogenase / very-long-chain 3-oxoacyl-CoA reductase: hsd17b12b, hsd17b12a.
* Very-long-chain (3R)-3-hydroxyacyl-CoA <=> Very-long-chain trans-2,3-dehydroacyl-CoA. Very-long-chain (3R)-3-hydroxyacyl-CoA <=> Very-long-chain trans-2,3-dehydroacyl-CoA + H2O (R10827, EC 4.2.1.134). Catalysed by very-long-chain (3R)-3-hydroxyacyl-CoA dehydratase: 117533684, hacd3 (117538886), hacd1 (117544732), 117549647, hacd4 (117559909).
* 1-Phosphatidyl-1D-myo-inositol 3,5-bisphosphate <=> 1-Phosphatidyl-1D-myo-inositol 5-phosphate. 1-Phosphatidyl-1D-myo-inositol 3,5-bisphosphate + H2O <=> 1-Phosphatidyl-1D-myo-inositol 5-phosphate + Orthophosphate (R10928, EC 3.1.3.95). Catalysed by myotubularin: mtm1; myotubularin-related protein 1/2: mtmr2 (117538508), mtmr1a (117556566); myotubularin-related protein 3/4: 117534574, mtmr4 (117557274); myotubularin-related protein 6/7/8: mtmr6 (117543606), mtmr7a (117550693), mtmr7b (117551606); myotubularin-related protein 14: mtmr14 (117549120).
* 1-Phosphatidyl-1D-myo-inositol 5-phosphate <=> 1-Phosphatidyl-D-myo-inositol 4,5-bisphosphate. ATP + 1-Phosphatidyl-1D-myo-inositol 5-phosphate <=> ADP + 1-Phosphatidyl-D-myo-inositol 4,5-bisphosphate (R05803, EC 2.7.1.149). Catalysed by 1-phosphatidylinositol-5-phosphate 4-kinase: 117534187, pip4k2aa (117535356), pip4k2ca (117537407), 117562520.
* (S)-2-Aminobutanoate <=> 2-Oxobutanoate. (S)-2-Aminobutanoate + 2-Oxoglutarate <=> 2-Oxobutanoate + L-Glutamate (R10991, EC 2.6.1.42). Catalysed by branched-chain amino acid aminotransferase: bcat2.
* (S)-2-Aminobutanoate <=> 2-Oxobutanoate. L-Alanine + 2-Oxobutanoate <=> Pyruvate + (S)-2-Aminobutanoate (R10992, EC 2.6.1.44). Catalysed by alanine-glyoxylate transaminase / (R)-3-amino-2-methylpropionate-pyruvate transaminase: agxt2, 117539284.
* (S)-2-Aminobutanoate <=> gamma-L-Glutamyl-L-2-aminobutyrate. ATP + L-Glutamate + (S)-2-Aminobutanoate <=> ADP + Orthophosphate + gamma-L-Glutamyl-L-2-aminobutyrate (R10993, EC 6.3.2.2). Catalysed by glutamate---cysteine ligase catalytic subunit: gclc; glutamate---cysteine ligase regulatory subunit: gclm.
* gamma-L-Glutamyl-L-2-aminobutyrate <=> Ophthalmate. ATP + gamma-L-Glutamyl-L-2-aminobutyrate + Glycine <=> ADP + Orthophosphate + Ophthalmate (R10994, EC 6.3.2.3). Catalysed by glutathione synthase: gss.
* 1-Phosphatidyl-1D-myo-inositol 3,5-bisphosphate <=> 1-Phosphatidyl-1D-myo-inositol 3-phosphate. 1-Phosphatidyl-1D-myo-inositol 3,5-bisphosphate + H2O <=> 1-Phosphatidyl-1D-myo-inositol 3-phosphate + Orthophosphate (R12124, EC 3.1.3.-). Catalysed by phosphatidylinositol 3,5-bisphosphate 5-phosphatase: fig4a (117537506).
* Polyprenol <=> Dolichol. Dolichol + NADP+ <=> Polyprenol + NADPH + H+ (R12299, EC 1.3.1.94). Catalysed by 3-oxo-5-alpha-steroid 4-dehydrogenase 3 / polyprenol reductase: srd5a3.
* Dolichol <=> Dolichyl phosphate. CTP + Dolichol <=> CDP + Dolichyl phosphate (R01018, EC 2.7.1.108). Catalysed by dolichol kinase: dolk (117560209).
* Dolichol <=> Dolichal. Dolichol + NADP+ <=> Dolichal + NADPH + H+ (R13403, EC 1.1.1.441). Catalysed by polyprenol dehydrogenase [NAD(P)H]: 117541365, dhrsx (117546639).
* Dolichal <=> ditrans,polycis-Polyprenal. Dolichal + NADP+ <=> ditrans,polycis-Polyprenal + NADPH + H+ (R13444, EC 1.3.1.94). Catalysed by 3-oxo-5-alpha-steroid 4-dehydrogenase 3 / polyprenol reductase: srd5a3.
* C22972 <=> C22966 + Hexadecanoic acid. C22972 + H2O <=> C22966 + Hexadecanoic acid (R12687, EC 3.-.-.-). Catalysed by GPI inositol-deacylase: pgap1.
* C22966 <=> C22967. C22966 + H2O <=> C22967 + Unsaturated fatty acid (R13395, EC 3.1.1.-). Catalysed by post-GPI attachment to proteins factor 3: pgap3.
* Daidzin <=> Daidzein. Daidzin + H2O <=> Daidzein + beta-D-Glucose (R13051, EC 3.2.1.21). Catalysed by beta-glucosidase: gba3.
* 5alpha-Pregnane-3,20-dione <=> 5alpha-Pregnan-17alpha-ol-3,20-dione. 5alpha-Pregnane-3,20-dione + [Reduced NADPH---hemoprotein reductase] + Oxygen <=> 5alpha-Pregnan-17alpha-ol-3,20-dione + [Oxidized NADPH---hemoprotein reductase] + H2O (R13212, EC 1.14.14.19). Catalysed by steroid 17alpha-monooxygenase / 17alpha-hydroxyprogesterone deacetylase: cyp17a1, 117561641.
* (GlcN)1 (Man)3 (EtN)2 (P)2 (protein)1 (Ino-P)1 <=> (GalNAc)1 (GlcN)1 (Man)3 (EtN)2 (P)2 (protein)1 (Ino-P)1. UDP-N-acetyl-D-galactosamine + G13046 <=> UDP + G13350 (R13390). Catalysed by post-GPI attachment to proteins factor 4: pgap4 (117553444).
* (GalNAc)1 (GlcN)1 (Man)3 (EtN)2 (P)2 (protein)1 (Ino-P)1 <=> (Gal)1 (GalNAc)1 (GlcN)1 (Man)3 (EtN)2 (P)2 (protein)1 (Ino-P)1. UDP-D-galactose + G13350 <=> UDP + G13351 (R13391, EC 2.4.1.62). Catalysed by ganglioside galactosyltransferase: b3galt4.
* Polyprenol <=> ditrans,polycis-Polyprenal. Polyprenol + NAD+ <=> ditrans,polycis-Polyprenal + NADH + H+ (R13402, EC 1.1.1.441). Catalysed by polyprenol dehydrogenase [NAD(P)H]: 117541365, dhrsx.
* 21-Deoxycortisol <=> 11beta-Hydroxyandrost-4-ene-3,17-dione. 21-Deoxycortisol + [Reduced NADPH---hemoprotein reductase] + Oxygen <=> 11beta-Hydroxyandrost-4-ene-3,17-dione + Acetate + [Oxidized NADPH---hemoprotein reductase] + H2O (R13460, EC 1.14.14.32). Catalysed by steroid 17alpha-monooxygenase / 17alpha-hydroxyprogesterone deacetylase: cyp17a1, 117561641.
* Acyl-[acyl-carrier protein] + Malonyl-[acyl-carrier protein] <=> 3-Oxoacyl-[acyl-carrier protein] + CO2 + Acyl-carrier protein (R02768, EC 2.3.1.179). Catalysed by 3-oxoacyl-[acyl-carrier-protein] synthase II: oxsm.

Other genes on the map:
* cyc1 (117549122): ubiquinol-cytochrome c reductase cytochrome c1 subunit [K00413]
* uqcrc1 (117543819): ubiquinol-cytochrome c reductase core subunit 1 [K00414]
* uqcrc2b (117544921): cytochrome b-c1 complex subunit 2, mitochondrial isoform X1 [K00415]
* 117532766: cytochrome b-c1 complex subunit 6, mitochondrial-like isoform X1 [K00416]
* uqcrh (117550898): cytochrome b-c1 complex subunit 6, mitochondrial isoform X1 [K00416]
* uqcrb (117563129): ubiquinol-cytochrome c reductase subunit 7 [K00417]
* uqcrq (117556030): ubiquinol-cytochrome c reductase subunit 8 [K00418]
* uqcr10 (117541394): ubiquinol-cytochrome c reductase subunit 9 [K00419]
* scdb (117538185): stearoyl-CoA desaturase (Delta-9 desaturase) [K00507; EC 1.14.19.1]
* scd (117543718): stearoyl-CoA desaturase (Delta-9 desaturase) [K00507; EC 1.14.19.1]
* 117551736: galactosylgalactosylxylosylprotein 3-beta-glucuronosyltransferase 1 [K00735; EC 2.4.1.135]
* st6gal2a (117544621): beta-galactoside alpha-2,6-sialyltransferase 2 isoform X1 [K00779; EC 2.4.3.1]
* 117553940: H+/K+-exchanging ATPase subunit alpha [K01542; EC 7.2.2.19]
* 117548276: H+/K+-exchanging ATPase subunit beta [K01543; EC 7.2.2.19]
* glceb (117549342): heparosan-N-sulfate-glucuronate 5-epimerase [K01793; EC 5.1.3.17]
* 117546373: LOW QUALITY PROTEIN: ATP synthase subunit a-like [K02126]
* atp5pb (117541980): F-type H+-transporting ATPase subunit b [K02127]
* atp5mc3a (117544462): F-type H+-transporting ATPase subunit c [K02128]
* 117546448: F-type H+-transporting ATPase subunit c [K02128]
* atp5mc1 (117547481): F-type H+-transporting ATPase subunit c [K02128]
* atp5mf (117534817): F-type H+-transporting ATPase subunit f [K02130]
* atp5pf (117546734): F-type H+-transporting ATPase subunit 6 [K02131]
* atp5f1b (117546704): F-type H+-transporting ATPase subunit beta [K02133; EC 7.1.2.2]
* atp5f1d (117546139): F-type H+-transporting ATPase subunit delta [K02134]
* atp5f1e (117541949): F-type H+-transporting ATPase subunit epsilon [K02135]
* atp5f1c (117552554): F-type H+-transporting ATPase subunit gamma [K02136]
* atp5po (117556012): F-type H+-transporting ATPase subunit O [K02137]
* atp5pd (117561769): F-type H+-transporting ATPase subunit d [K02138]
* atp5mg (117538510): F-type H+-transporting ATPase subunit g [K02140]
* 117557860: F-type H+-transporting ATPase subunit g [K02140]
* atp6v1h (117541015): V-type H+-transporting ATPase subunit H [K02144]
* 117533067: V-type proton ATPase catalytic subunit A-like [K02145; EC 7.1.2.2]
* atp6v0d1 (117533675): V-type H+-transporting ATPase subunit d [K02146]
* 117545542: V-type H+-transporting ATPase subunit d [K02146]
* atp6v1b2a (117545291): V-type proton ATPase subunit B, kidney isoform [K02147]
* atp6v1c2 (117539740): V-type H+-transporting ATPase subunit C [K02148]
* 117554338: V-type H+-transporting ATPase subunit C [K02148]
* atp6v1c1b (117562882): V-type H+-transporting ATPase subunit C [K02148]
* atp6v1d (117562331): V-type H+-transporting ATPase subunit D [K02149]
* atp6v1e1a (117550814): V-type H+-transporting ATPase subunit E [K02150]
* atp6v1e1b (117559161): V-type H+-transporting ATPase subunit E [K02150]
* atp6v1f (117535241): V-type H+-transporting ATPase subunit F [K02151]
* atp6v0e1 (117545226): V-type H+-transporting ATPase subunit e [K02153]
* atp6v0e2 (117560222): V-type H+-transporting ATPase subunit e [K02153]
* 117537669: V-type proton ATPase 116 kDa subunit a-like isoform X1 [K02154]
* atp6v0a1a (117548542): V-type proton ATPase 116 kDa subunit a isoform X1 [K02154]
* tcirg1b (117555798): T cell immune regulator 1, ATPase H+ transporting V0 subunit a3b isoform X1 [K02154]
* atp6v0a2a (117558124): V-type proton ATPase 116 kDa subunit a isoform X1 [K02154]
* atp6v0a2b (117561091): V-type proton ATPase 116 kDa subunit a isoform X1 [K02154]
* atp6v0ca (117544154): V-type H+-transporting ATPase 16kDa proteolipid subunit [K02155]
* atp6v0cb (117545116): V-type H+-transporting ATPase 16kDa proteolipid subunit [K02155]
* 117536560: LOW QUALITY PROTEIN: cytochrome c oxidase copper chaperone [K02260]
* 117538909: cytochrome c oxidase subunit 5A, mitochondrial [K02264]
* 117554941: cytochrome c oxidase subunit 5A, mitochondrial-like [K02264]
* 117554943: cytochrome c oxidase subunit 5A, mitochondrial-like [K02264]
* 117557581: cytochrome c oxidase subunit 5A, mitochondrial-like [K02264]
* 117552455: cytochrome c oxidase subunit 5b [K02265]
* 117544858: cytochrome c oxidase subunit 6B1 isoform X1 [K02267]
* 117539608: cytochrome c oxidase subunit 6c [K02268]
* 117554589: cytochrome c oxidase subunit 7b [K02271]
* 117562461: cytochrome c oxidase subunit 7c [K02272]
* gnpda1 (117556010): glucosamine-6-phosphate isomerase 1 [K02564; EC 3.5.99.6]
* 117557328: glucosamine-6-phosphate isomerase 2 [K02564; EC 3.5.99.6]
* ndst1a (117556009): heparan sulfate N-deacetylase/N-sulfotransferase NDST1 [K02576; EC 3.5.1.-, 2.8.2.8]
* ndst2a (117561975): heparan sulfate N-deacetylase/N-sulfotransferase NDST2 [K02577; EC 3.5.1.-, 2.8.2.8]
* ndst3 (117543419): heparan sulfate N-deacetylase/N-sulfotransferase NDST4 [K02579; EC 3.5.1.-, 2.8.2.8]
* slc33a1 (117551642): MFS transporter, PAT family, solute carrier family 33 (acetyl-CoA transportor), member 1 [K03372; EC 2.3.1.-]
* atp6v0b (117557889): V-type H+-transporting ATPase 21kDa proteolipid subunit [K03661]
* 117537331: V-type H+-transporting ATPase S1 subunit [K03662]
* atp6ap1a (117543022): V-type H+-transporting ATPase S1 subunit [K03662]
* ndufs4 (117561200): NADH dehydrogenase (ubiquinone) Fe-S protein 4 [K03937]
* ndufs5 (117536637): NADH dehydrogenase (ubiquinone) Fe-S protein 5 [K03938]
* ndufs6 (117562841): NADH dehydrogenase (ubiquinone) Fe-S protein 6 [K03939]
* ndufa1 (117543492): NADH dehydrogenase (ubiquinone) 1 alpha subcomplex subunit 1 [K03945]
* ndufa2 (117551342): NADH dehydrogenase (ubiquinone) 1 alpha subcomplex subunit 2 [K03946]
* ndufa3 (117533447): NADH dehydrogenase (ubiquinone) 1 alpha subcomplex subunit 3 [K03947]
* 117534157: NADH dehydrogenase (ubiquinone) 1 alpha subcomplex subunit 4 [K03948]
* ndufa4l2a (117541902): NADH dehydrogenase (ubiquinone) 1 alpha subcomplex subunit 4 [K03948]
* coxfa4b (117545036): NADH dehydrogenase (ubiquinone) 1 alpha subcomplex subunit 4 [K03948]
* coxfa4a (117548597): NADH dehydrogenase (ubiquinone) 1 alpha subcomplex subunit 4 [K03948]
* ndufa5 (117549764): NADH dehydrogenase (ubiquinone) 1 alpha subcomplex subunit 5 [K03949]
* ndufa6 (117542513): NADH dehydrogenase (ubiquinone) 1 alpha subcomplex subunit 6 [K03950]
* ndufa7 (117544245): NADH dehydrogenase (ubiquinone) 1 alpha subcomplex subunit 7 [K03951]
* ndufa8 (117535897): NADH dehydrogenase (ubiquinone) 1 alpha subcomplex subunit 8 [K03952]
* ndufa9a (117550847): NADH dehydrogenase (ubiquinone) 1 alpha subcomplex subunit 9 [K03953]
* ndufa10 (117533971): NADH dehydrogenase (ubiquinone) 1 alpha subcomplex subunit 10 [K03954]
* ndufab1b (117535946): NADH dehydrogenase (ubiquinone) 1 alpha/beta subcomplex 1, acyl-carrier protein [K03955]
* ndufa11 (117558847): NADH dehydrogenase (ubiquinone) 1 alpha subcomplex subunit 11 [K03956]
* 117548846: NADH dehydrogenase (ubiquinone) 1 beta subcomplex subunit 1 [K03957]
* ndufb2 (117559174): NADH dehydrogenase (ubiquinone) 1 beta subcomplex subunit 2 [K03958]
* ndufb3 (117556633): NADH dehydrogenase (ubiquinone) 1 beta subcomplex subunit 3 [K03959]
* ndufb4 (117536286): NADH dehydrogenase (ubiquinone) 1 beta subcomplex subunit 4 [K03960]
* ndufb5 (117555041): NADH dehydrogenase (ubiquinone) 1 beta subcomplex subunit 5 [K03961]
* ndufb6 (117555348): NADH dehydrogenase (ubiquinone) 1 beta subcomplex subunit 6 [K03962]
* ndufb7 (117561712): NADH dehydrogenase (ubiquinone) 1 beta subcomplex subunit 7 [K03963]
* ndufb8 (117543732): NADH dehydrogenase (ubiquinone) 1 beta subcomplex subunit 8 [K03964]
* ndufb9 (117559278): NADH dehydrogenase (ubiquinone) 1 beta subcomplex subunit 9 [K03965]
* ndufb10 (117548697): NADH dehydrogenase (ubiquinone) 1 beta subcomplex subunit 10 [K03966]
* ndufc1 (117561809): NADH dehydrogenase (ubiquinone) 1 subunit C1 [K03967]
* ndufc2 (117540364): NADH dehydrogenase (ubiquinone) 1 subunit C2 [K03968]
* gpaa1 (117558440): GPI-anchor transamidase subunit GAA1 [K05289]
* pigk (117540845): GPI-anchor transamidase subunit K [K05290]
* pigs (117535236): GPI-anchor transamidase subunit S [K05291]
* pigt (117541810): GPI-anchor transamidase subunit T [K05292]
* pigu (117542263): GPI-anchor transamidase subunit U [K05293]
* 117544313: cytochrome c [K08738]
* 117551848: cytochrome c [K08738]
* 117563018: cytochrome c [K08738]
* b4galnt3b (117557712): beta-1,4-N-acetylgalactosaminyltransferase 3 [K09656; EC 2.4.1.244]
* b4galnt4a (117545913): beta-1,4-N-acetylgalactosaminyltransferase 4 [K09657; EC 2.4.1.244]
* 117556914: carbohydrate 4-sulfotransferase 8 [K09672; EC 2.8.2.-]
* chst10 (117546878): carbohydrate 3-sulfotransferase 10 [K09674; EC 2.8.2.-]
* b3gat2 (117550181): galactosylgalactosylxylosylprotein 3-beta-glucuronosyltransferase 2 [K10157; EC 2.4.1.135]
* ndufb11 (117544183): NADH dehydrogenase (ubiquinone) 1 beta subcomplex subunit 11 [K11351]
* ndufa12 (117552466): NADH dehydrogenase (ubiquinone) 1 alpha subcomplex subunit 12 [K11352]
* ndufa13 (117532652): NADH dehydrogenase (ubiquinone) 1 alpha subcomplex subunit 13 [K11353]
* pdhx (117545928): dihydrolipoamide dehydrogenase-binding protein of pyruvate dehydrogenase complex [K13997]
* si:dkey-96f10.1 (117535212): 6-phosphofructo-2-kinase / fructose-2,6-biphosphatase 1 [K19028; EC 2.7.1.105, 3.1.3.46]
* pfkfb1 (117537379): 6-phosphofructo-2-kinase / fructose-2,6-biphosphatase 1 [K19028; EC 2.7.1.105, 3.1.3.46]
* pfkfb2b (117536215): 6-phosphofructo-2-kinase / fructose-2,6-biphosphatase 2 [K19029; EC 2.7.1.105, 3.1.3.46]
* pfkfb2a (117543035): 6-phosphofructo-2-kinase / fructose-2,6-biphosphatase 2 [K19029; EC 2.7.1.105, 3.1.3.46]
* 117543713: 6-phosphofructo-2-kinase / fructose-2,6-biphosphatase 4 [K19030; EC 2.7.1.105, 3.1.3.46]
* pfkfb4b (117551056): 6-phosphofructo-2-kinase / fructose-2,6-biphosphatase 4 [K19030; EC 2.7.1.105, 3.1.3.46]

Modules complete in this genome:
* Steroid hormone biosynthesis, cholesterol => pregnenolone => progesterone (M00107)
* C21-Steroid hormone biosynthesis, progesterone => cortisol/cortisone (M00109)
* C19/C18-Steroid hormone biosynthesis, pregnenolone => androstenedione => estrone (M00110)
* Serine biosynthesis, glycerate-3P => serine (M00020)
* GABA (gamma-Aminobutyrate) shunt (M00027)
* Thyroid hormone biosynthesis, tyrosine => triiodothyronine/thyroxine (M00043)
* C10-C20 isoprenoid biosynthesis, non-plant eukaryotes (M00367)
* Urea cycle (M00029)
* Methionine degradation (M00035)
* Ubiquinone biosynthesis, eukaryotes, 4-hydroxybenzoate + polyprenyl-PP => ubiquinone (M00128)
* Pyrimidine degradation, uracil => beta-alanine, thymine => 3-aminoisobutanoate (M00046)
* De novo purine biosynthesis, PRPP + glutamine => IMP (M00048)
* Adenine ribonucleotide biosynthesis, IMP => ADP,ATP (M00049)
* Guanine ribonucleotide biosynthesis, IMP => GDP,GTP (M00050)
* Pyrimidine ribonucleotide biosynthesis, UMP => UDP/UTP,CDP/CTP (M00052)
* Inositol phosphate metabolism, PI=> PIP2 => Ins(1,4,5)P3 => Ins(1,3,4,5)P4 (M00130)
* Inositol phosphate metabolism, Ins(1,3,4,5)P4 => Ins(1,3,4)P3 => myo-inositol (M00131)
* Inositol phosphate metabolism, Ins(1,3,4)P3 => phytate (M00132)
* Polyamine biosynthesis, arginine => ornithine => putrescine (M00134)
* Lysine degradation, lysine => saccharopine => acetoacetyl-CoA (M00032)
* Deoxyribonucleotide biosynthesis, ADP/GDP/CDP/UDP => dATP/dGTP/dCTP/dUTP (M00053)
* Methionine salvage pathway (M00034)
* Leucine degradation, leucine => acetoacetate + acetyl-CoA (M00036)
* beta-Oxidation, acyl-CoA synthesis (M00086)
* Lactosylceramide biosynthesis (M00066)
* C1-unit interconversion, eukaryotes (M00141)
* Glycosaminoglycan biosynthesis, chondroitin sulfate backbone (M00058)
* Glycosaminoglycan biosynthesis, heparan sulfate backbone (M00059)
* Cysteine biosynthesis, homocysteine + serine => cysteine (M00338)
* Melatonin biosynthesis, animals, tryptophan => serotonin => melatonin (M00037)
* Tryptophan metabolism, tryptophan => kynurenine => 2-aminomuconate (M00038)
* Catecholamine biosynthesis, tyrosine => dopamine => noradrenaline => adrenaline (M00042)
* Tyrosine degradation, tyrosine => homogentisate (M00044)
* Histidine degradation, histidine => N-formiminoglutamate => glutamate (M00045)
* Creatine pathway (M00047)
* NADH dehydrogenase (ubiquinone) Fe-S protein/flavoprotein complex, mitochondria (M00143)
* NADH dehydrogenase (ubiquinone) 1 alpha subcomplex (M00146)
* NADH dehydrogenase (ubiquinone) 1 beta subcomplex (M00147)
* Succinate dehydrogenase (ubiquinone) (M00148)
* Citrate cycle, first carbon oxidation, oxaloacetate => 2-oxoglutarate (M00010)
* Citrate cycle, second carbon oxidation, 2-oxoglutarate => oxaloacetate (M00011)
* Glycolysis, core module involving three-carbon compounds (M00002)
* Gluconeogenesis, oxaloacetate => fructose-6P (M00003)
* Pentose phosphate pathway (Pentose phosphate cycle) (M00004)
* PRPP biosynthesis, ribose-5P => PRPP (M00005)
* Pentose phosphate pathway, oxidative phase, glucose-6P => ribulose-5P (M00006)
* Glycolysis (Embden-Meyerhof pathway), glucose => pyruvate (M00001)
* Glutathione biosynthesis, glutamate => glutathione (M00118)
* Fatty acid elongation in endoplasmic reticulum (M00415)
* Pentose phosphate pathway, non-oxidative phase, fructose-6P => ribose-5P (M00007)
* Citrate cycle (TCA cycle, Krebs cycle) (M00009)
* Cholecalciferol biosynthesis (M00103)
* Proline biosynthesis, glutamate => proline (M00015)
* Coenzyme A biosynthesis, pantothenate => CoA (M00120)
* Acylglycerol degradation (M00098)
* Sphingosine biosynthesis (M00099)
* Sphingosine degradation (M00100)
* Cholesterol biosynthesis, FPP => cholesterol (M00101)
* Propanoyl-CoA metabolism, propanoyl-CoA => succinyl-CoA (M00741)
* UDP-Glc biosynthesis, Glc => UDP-Glc (M00549)
* Betaine biosynthesis, choline => betaine (M00555)
* Glycine cleavage system (M00621)
* Galactose degradation, Leloir pathway, galactose => alpha-D-glucose-1P (M00632)
* UDP-Gal biosynthesis, Gal => UDP-Gal (M00554)
* Sulfoglycolipids biosynthesis, ceramide/1-alkyl-2-acylglycerol => sulfatide/seminolipid (M00067)
* Glycosphingolipid biosynthesis, ganglio series, LacCer => GT3 (M00069)
* Glycosphingolipid biosynthesis, neolacto-series, LacCer => nLc4Cer (M00071)
* N-glycosylation by oligosaccharyltransferase (M00072)
* N-glycan precursor trimming (M00073)
* N-glycan biosynthesis, complex type (M00075)
* Dermatan sulfate degradation (M00076)
* Chondroitin sulfate degradation (M00077)
* Heparan sulfate degradation (M00078)
* Keratan sulfate degradation (M00079)
* Fatty acid biosynthesis, initiation (M00082)
* Fatty acid biosynthesis, elongation (M00083)
* Pyruvate oxidation, pyruvate => acetyl-CoA (M00307)
* Fatty acid elongation in mitochondria (M00085)
* beta-Oxidation (M00087)
* Triacylglycerol biosynthesis (M00089)
* Phosphatidylcholine (PC) biosynthesis, choline => PC (M00090)
* Phosphatidylcholine (PC) biosynthesis, PE => PC (M00091)
* Phosphatidylethanolamine (PE) biosynthesis, ethanolamine => PE (M00092)
* Ceramide biosynthesis (M00094)
* beta-Oxidation, peroxisome, VLCFA (M00861)
* Fatty acid biosynthesis in mitochondria, animals (M00873)
* Heme biosynthesis, animals and fungi, glycine => heme (M00868)
* Tetrahydrobiopterin biosynthesis, GTP => BH4 (M00842)
* Arginine biosynthesis, ornithine => arginine (M00844)
* Glycogen degradation, glycogen => glucose-6P (M00855)
* Glycogen biosynthesis, glucose-1P => glycogen/starch (M00854)
* Lipoic acid biosynthesis, eukaryotes, octanoyl-ACP => dihydrolipoyl-H (M00882)
* Molybdenum cofactor biosynthesis, GTP => molybdenum cofactor (M00880)
* UDP-GlcNAc biosynthesis, eukaryotes, Fru-6P => UDP-GlcNAc (M00892)
* Pyrimidine deoxyribonucleotide biosynthesis, UDP => dTTP (M00938)
* Proline degradation, proline => glutamate (M00970)
* Proline metabolism (M00972)
* CMP-Neu5Ac/Neu5Gc biosynthesis, animals, UDP-GlcNAc => CMP-Neu5Ac => CMP-Neu5Gc (M00955)
* Betaine metabolism, animals, betaine => glycine (M00974)
* NAD biosynthesis, tryptophan => quinolinate => NAD (M00912)
* GDP-L-Fuc biosynthesis, GDP-Man => GDP-L-Fuc (M01016)
* GPI-anchor remodeling (M00983)
* UDP-GlcNAc biosynthesis, GlcNAc => UDP-GlcNAc (M01003)
* GDP-Man biosynthesis, Man => GDP-Man (M01015)
* GDP-Man biosynthesis, Fru-6P => GDP-Man (M01000)
* C19-Steroid hormone biosynthesis, pregnenolone => testosterone => dihydrotestosterone (M00976)

Related pathways:
* Glycolysis / Gluconeogenesis; Citrate cycle (TCA cycle); Pentose phosphate pathway; Pentose and glucuronate interconversions; Fructose and mannose metabolism; Galactose metabolism; Ascorbate and aldarate metabolism; Fatty acid biosynthesis; Fatty acid elongation; Fatty acid degradation; Steroid biosynthesis; Primary bile acid biosynthesis; Ubiquinone and other terpenoid-quinone biosynthesis; Steroid hormone biosynthesis; Oxidative phosphorylation; Arginine biosynthesis; Purine metabolism; Caffeine metabolism; Pyrimidine metabolism; Alanine, aspartate and glutamate metabolism; Glycine, serine and threonine metabolism; Cysteine and methionine metabolism; Valine, leucine and isoleucine degradation; Valine, leucine and isoleucine biosynthesis; Lysine degradation; Arginine and proline metabolism; Histidine metabolism; Tyrosine metabolism; Phenylalanine metabolism; Tryptophan metabolism; Phenylalanine, tyrosine and tryptophan biosynthesis; beta-Alanine metabolism; Taurine and hypotaurine metabolism; Phosphonate and phosphinate metabolism; Selenocompound metabolism; D-Amino acid metabolism; Glutathione metabolism; Starch and sucrose metabolism; N-Glycan biosynthesis; Other glycan degradation; Mucin type O-glycan biosynthesis; Various types of N-glycan biosynthesis; Other types of O-glycan biosynthesis; Mannose type O-glycan biosynthesis; Amino sugar and nucleotide sugar metabolism; Neomycin, kanamycin and gentamicin biosynthesis; Glycosaminoglycan degradation; Glycosaminoglycan biosynthesis - chondroitin sulfate / dermatan sulfate; Glycosaminoglycan biosynthesis - keratan sulfate; Glycosaminoglycan biosynthesis - heparan sulfate / heparin; Glycerolipid metabolism; Inositol phosphate metabolism; Glycosylphosphatidylinositol (GPI)-anchor biosynthesis; Glycerophospholipid metabolism; Ether lipid metabolism; Arachidonic acid metabolism; Linoleic acid metabolism; alpha-Linolenic acid metabolism; Sphingolipid metabolism; Glycosphingolipid biosynthesis - lacto and neolacto series; Glycosphingolipid biosynthesis - globo and isoglobo series; Glycosphingolipid biosynthesis - ganglio series; Pyruvate metabolism; Glyoxylate and dicarboxylate metabolism; Propanoate metabolism; Butanoate metabolism; One carbon pool by folate; Thiamine metabolism; Riboflavin metabolism; Vitamin B6 metabolism; Nicotinate and nicotinamide metabolism; Pantothenate and CoA biosynthesis; Biotin metabolism; Lipoic acid metabolism; Folate biosynthesis; Retinol metabolism; Porphyrin metabolism; Terpenoid backbone biosynthesis; Nitrogen metabolism; Sulfur metabolism; Metabolism of xenobiotics by cytochrome P450; Drug metabolism - cytochrome P450; Drug metabolism - other enzymes; Biosynthesis of unsaturated fatty acids
